Histidine metabolism in Clostridium perfringens
Subsystem of 1502.338 (emmamglass/PATHGENN), a genome-scale metabolic model of Clostridium perfringens. It holds 4 reactions and 8 genes.
The model file names no subsystems; reactions are grouped by the subsystem or pathway that their identifiers have in BiGG, VMH, KEGG or MetaCyc, so a group may be only a fragment of its pathway.
Gene identifiers with a prefix, such as cpf:CPF_2137, appear to be sequence matches in KEGG and can belong to other species.

1. HISTIDPHOS-RXN, EC 3.1.3.15
   L-histidinol-phosphate + H2O → L-Histidinol + Phosphate  (cytosol)
   Genes: cpf:CPF_2137 or cpf:CPF_1229 or cpf:CPF_0801 or cpe:CPE1056 or tur:AT726_07360

2. 5-Formiminotetrahydrofolate:L-glutamate N-formiminotransferase, EC 2.1.2.5
   5-Formiminotetrahydrofolate + L-Glutamate ⇌ N-Formimino-L-glutamate + Tetrahydrofolate  (cytosol)
   Genes: ttr:Tter_0694

3. L-Histidine Carboxy-Lyase (Histamine-Forming), EC 4.1.1.22, 4.1.1.28
   L-Histidine + H+ → Histamine + CO2  (cytosol)
   Genes: cpe:CPE0390

4. Imidazole acetaldehyde:NAD+ oxidoreductase, EC 1.2.1.3
   Imidazole acetaldehyde + H2O + NAD ⇌ 4-Imidazoleacetate + NADH + 2 H+  (cytosol)
   Genes: cpf:CPF_2610